One subsystem of Chlamydomonas_reinhardtii_CC4414_GSMM (pramotec/GSMN_chlamy), a genome-scale metabolic model of Chlamydomonas reinhardtii: 14 reactions and 13 genes.

reaction | equation | compartment | EC | gene rule | PMID
L-Galactono-1,4-lactone:ferricytochrome-c oxidoreductase | 2 Ferricytochrome c + L-Galactono-1,4-lactone → Ascorbate + 2 Ferrocytochrome c + 3 H+ | mitochondria | - | g10265.t1 or g16083.t1 | -
Ascorbate:ferricytochrome-c oxidoreductase | Ascorbate + 2 Ferricytochrome c → Dehydroascorbate + 2 Ferrocytochrome c + 2 H+ | mitochondria | - | g10265.t1 or g16083.t1 | -
Monodehydroascorbate lyase | 2 Monodehydroascorbate ⇌ Ascorbate + Dehydroascorbate + 2 H+ | mitochondria | - | - | -
L-ascorbate:hydrogen-peroxide oxidoreductase | Ascorbate + Hydrogen peroxide → Dehydroascorbate + 2 H2O | mitochondria | - | g7480.t1 or g5654.t1 | -
NADH:monodehydroascorbate oxidoreductase | 2 Ascorbate + H+ + NAD+ ⇌ 2 Monodehydroascorbate + NADH | mitochondria | - | g8339.t1 | -
GDP-mannose 3,5-epimerase | GDP-D-mannose ⇌ GDP-L-galactose | cytosol | - | g309.t1 | -
GDP-L-galactose phosphorylase | GDP-L-galactose + Phosphate → alpha-D-Galactose 1-phosphate + GDP + H+ | cytosol | - | g6330.t1 | -
L-galactose-1-phosphate phosphohydrolase | alpha-D-Galactose 1-phosphate + H2O → D-Galactose + Phosphate | cytosol | - | g3219.t1 | -
L-galactose:NAD+ 1-oxidoreductase | D-Galactose + NAD+ → L-Galactono-1,4-lactone + H+ + NADH | cytosol | 1.1.1.21 | g8327.t1 | -
GDP-mannose 3,5-epimerase | GDP-L-gulose ⇌ GDP-L-galactose | cytosol | - | g309.t1 | -
GDP-mannose 3,5-epimerase | GDP-D-mannose ⇌ GDP-L-gulose | cytosol | - | g309.t1 | -
UDP-glucuronate glucuronohydrolase | H2O + UDP-D-glucuronate → D-Glucuronate + H+ + UDP | cytosol | 2.4.1.17 | g15679.t1 or g16197.t1 | -
L-ascorbate:oxygen oxidoreductase | 2 Ascorbate + O2 → 2 Dehydroascorbate + 2 H2O | thylakoid Lumen | 1.10.3.3 | g10831.t1 | -
glutathione:dehydroascorbate oxidoreductase | Dehydroascorbate + 2 Reduced glutathione → Ascorbate + Oxidized glutathione | thylakoid Lumen | 1.8.5.1 | g5193.t1 | -

Subsystem: Ascorbate and aldarate metabolism